HS (PaulineGHG/aucomana): flavin biosynthesis III (fungi)
Organism: an organism or community that the file does not name
7 reactions and 6 genes.

reaction | equation | compartment | EC | gene rule | PMID
DIOHBUTANONEPSYN-RXN: 3,4-dihydroxy-2-butanone 4-phosphate synthase | D-ribulose 5-phosphate → H+ + formate + 1-deoxy-L-glycero-tetrulose 4-phosphate | cytosol | - | EcHS_A3219 | -
LUMAZINESYN-RXN: 6,7-dimethyl-8-ribityllumazine synthase | 5-amino-6-(D-ribitylamino)uracil + 1-deoxy-L-glycero-tetrulose 4-phosphate → H+ + 6,7-dimethyl-8-(1-D-ribityl)lumazine + phosphate + 2 H2O | cytosol | - | EcHS_A0486 | -
RIBOFLAVIN-SYN-RXN: riboflavin synthase, alpha subunit | H+ + 2 6,7-dimethyl-8-(1-D-ribityl)lumazine → 5-amino-6-(D-ribitylamino)uracil + riboflavin | cytosol | - | (EcHS_A0486) or (EcHS_A1742) | -
RIBOFLAVINKIN-RXN: riboflavin biosynthesis protein RibF | riboflavin + ATP → FMN + ADP + H+ | cytosol | - | EcHS_A0027 | -
FADSYN-RXN: riboflavin biosynthesis protein RibF | FMN + H+ + ATP ⇌ FAD + diphosphate | cytosol | - | EcHS_A0027 | -
GTP-CYCLOHYDRO-II-RXN: GTP cyclohydrolase II | 3 H2O + GTP → 2 H+ + diphosphate + 2,5-diamino-6-(5-phospho-D-ribosylamino)pyrimidin-4(3H)-one + formate | cytosol | - | (EcHS_A3219) or (EcHS_A1388) | -
RXN-10058: 2,5-diamino-6-(5-phosphoribitylamino)pyrimidin-4(3H)-one deaminase | H+ + 2,5-diamino-6-(5-phospho-D-ribitylamino)pyrimidin-4(3H)-one + H2O → 5-amino-6-(5-phospho-D-ribitylamino)uracil + ammonium | cytosol | - | EcHS_A0485 | -

Genes: EcHS_A3219, EcHS_A0027, EcHS_A1388, EcHS_A0486, EcHS_A1742, EcHS_A0485